One subsystem of KBase model GCF_000196615.1, a genome-scale metabolic model of Erwinia billingiae Eb661: 15 reactions and 11 genes.
The model file names no subsystems; reactions are grouped by the subsystem or pathway that their identifiers have in BiGG, VMH, KEGG or MetaCyc, so a group may be only a fragment of its pathway.

1. 5,6,7,8-tetrahydrobiopterin:NAD+ oxidoreductase, EC 1.5.1.34, 1.6.99.7
   NADH + H+ + Dihydrobiopterin ⇌ NAD + Tetrahydrobiopterin  (cytosol)
   Genes: EBC_RS15650

2. 5,6,7,8-tetrahydrobiopterin:NADP+ oxidoreductase, EC 1.5.1.34
   NADPH + H+ + Dihydrobiopterin ⇌ NADP + Tetrahydrobiopterin  (cytosol)
   Genes: EBC_RS15650

3. chorismate:L-glutamine aminotransferase, EC 2.6.1.85
   L-Glutamine + Chorismate ⇌ L-Glutamate + ADC  (cytosol)
   Genes: EBC_RS22575 or EBC_RS13650 or pabB

4. 7,8-dihydropteroate:L-glutamate ligase (ADP-forming), EC 6.3.2.12, 6.3.2.17
   ATP + L-Glutamate + Dihydropteroate → ADP + Phosphate + H+ + Dihydrofolate  (cytosol)
   Genes: folC

5. Tetrahydrofolate:L-glutamate gamma-ligase (ADP-forming), EC 6.3.2.17
   ATP + L-Glutamate + Tetrahydrofolate → ADP + Phosphate + H+ + THF-L-glutamate  (cytosol)
   Genes: folC

6. 4-amino-4-deoxychorismate pyruvate-lyase, EC 4.1.3.38
   ADC → Pyruvate + H+ + ABEE  (cytosol)
   Genes: pabC

7. 2-amino-4-hydroxy-6-hydroxymethyl-7,8-dihydropteridine-diphosphate:4-aminobenzoate 2-amino-4-hydroxydihydropteridine-6-methenyltransferase, EC 2.5.1.15
   ABEE + 2-Amino-4-hydroxy-6-hydroxymethyl-7-8-dihydropteridinediphosphate → PPi + H+ + Dihydropteroate  (cytosol)
   Genes: folP

8. 2-amino-4-hydroxy-6-hydroxymethyl-7,8-dihydropteridine:4-aminobenzoate 2-amino-4-hydroxydihydropteridine-6-methenyltransferase, EC 2.5.1.15
   ABEE + 6-hydroxymethyl dihydropterin ⇌ H2O + Dihydropteroate  (cytosol)
   Genes: folP

9. GTP 8,9-hydrolase, EC 3.5.4.16
   H2O + GTP → Formamidopyrimidine nucleoside triphosphate  (cytosol)
   Genes: folE

10. formamidopyrimidine nucleoside triphosphate amidohydrolase, EC 3.5.4.16
   H2O + Formamidopyrimidine nucleoside triphosphate ⇌ Formate + H+ + 2,5-Diaminopyrimidine nucleoside triphosphate  (cytosol)
   Genes: folE

11. 2,5-Diaminopyrimidine nucleoside triphosphate mutase, EC 3.5.4.16
   2,5-Diaminopyrimidine nucleoside triphosphate ⇌ 2,5-Diamino-6-(5'-triphosphoryl-3',4'-trihydroxy-2'-oxopentyl)- amino-4-oxopyrimidine  (cytosol)
   Genes: folE

12. 2-Amino-4-hydroxy-6-(erythro-1,2,3-trihydroxypropyl) dihydropteridine triphosphate hydrolase, EC 3.5.4.16
   2,5-Diamino-6-(5'-triphosphoryl-3',4'-trihydroxy-2'-oxopentyl)- amino-4-oxopyrimidine → H2O + 7,8-Dihydroneopterin 3'-triphosphate  (cytosol)
   Genes: folE

13. 2-Amino-4-hydroxy-6-(erythro-1,2,3-trihydroxypropyl) dihydropteridine triphosphate phosphohydrolase (alkaline optimum), EC 3.1.3.1
   3 H2O + 7,8-Dihydroneopterin 3'-triphosphate → 3 Phosphate + 3 H+ + Dihydroneopterin  (cytosol)
   Genes: phoA

14. 2-amino-4-hydroxy-6-(D-erythro-1,2,3-trihydroxypropyl)-7,8-dihydropteridine glycolaldehyde-lyase, EC 4.1.2.25
   Dihydroneopterin ⇌ Glycolaldehyde + 6-hydroxymethyl dihydropterin  (cytosol)
   Genes: folB

15. ATP:2-amino-4-hydroxy-6-hydroxymethyl-7,8-dihydropteridine 6'-pyrophosphotransferase, EC 2.7.6.3
   ATP + 6-hydroxymethyl dihydropterin ⇌ AMP + H+ + 2-Amino-4-hydroxy-6-hydroxymethyl-7-8-dihydropteridinediphosphate  (cytosol)
   Genes: folK

Genes: folP, folB, folE, folK, phoA, EBC_RS15650, pabC, EBC_RS22575, EBC_RS13650, pabB, folC

Subsystem: Folate biosynthesis